One subsystem of Terrisporobacter.1_gf (freiburgermsu/MSCommunity), a genome-scale metabolic model of an organism or community that the file does not name: 5 reactions and 3 genes.
The model file names no subsystems; reactions are grouped by the subsystem or pathway that their identifiers have in BiGG, VMH, KEGG or MetaCyc, so a group may be only a fragment of its pathway.

reaction | equation | compartment | EC | gene rule | PMID
L-aspartate 1-carboxy-lyase (beta-alanine-forming) | L-Aspartate + H+ => CO2 + beta-Alanine | cytosol | 4.1.1.11, 4.1.1.15 | a039c1ac15b3f4bc5cf1db8a5f1cc0fd_3861 | -
3-aminopropanal:NAD+ oxidoreductase | NADH + 2 H+ + beta-Alanine <=> H2O + NAD + 3-Aminopropanal | cytosol | 1.2.1.-, 1.2.1.19, 1.2.1.3 | a039c1ac15b3f4bc5cf1db8a5f1cc0fd_1511 | -
(R)-Pantoate:beta-alanine ligase (AMP-forming) | ATP + beta-Alanine + Pantoate => PPi + AMP + 2 H+ + PAN | cytosol | 6.3.2.1 | a039c1ac15b3f4bc5cf1db8a5f1cc0fd_2425 | -
3-Oxopropanoate:NADP+ oxidoreductase (decarboxylating, CoA-acetylating) | NADPH + CO2 + Acetyl-CoA => NADP + CoA + 3-Oxopropanoate | cytosol | 1.2.1.18 | - | -
L-Alanine:3-oxopropanoate aminotransferase | 3-Oxopropanoate + L-Alanine => Pyruvate + beta-Alanine | cytosol | 2.6.1.18 | - | -

Genes: a039c1ac15b3f4bc5cf1db8a5f1cc0fd_3861, a039c1ac15b3f4bc5cf1db8a5f1cc0fd_1511, a039c1ac15b3f4bc5cf1db8a5f1cc0fd_2425

Subsystem: beta-Alanine metabolism